AGORA2 Shigella flexneri CDC 796 83: Heme synthesis
Organism: Shigella flexneri CDC 796 83
9 reactions and 8 genes.

1. Ferrochelatase, Cytosol
   Fe2+ + Protoporphyrin -> 2 H+ + Protoheme  (cytosol)
   Genes: SGF_RS05440

2. Heme O synthase, EC 2.5.1.-
   Farnesyl diphosphate + H2O + Protoheme -> Heme O + Diphosphate  (cytosol)
   Genes: SGF_RS13470

3. glutamate-1-semialdehyde aminotransferase, EC 5.4.3.8
   L-Glutamate 1-semialdehyde <-> 5-Amino-4-oxopentanoate  (cytosol)
   Genes: SGF_RS15865

4. Porphobilinogen Synthase, EC 4.2.1.24
   2 5-Amino-4-oxopentanoate -> 2 H2O + H+ + Porphobilinogen  (cytosol)
   Genes: SGF_RS07705

5. Hydroxymethylbilane Synthase, EC 2.5.1.61, 4.3.1.8
   H2O + 4 Porphobilinogen -> Hydroxymethylbilane + 4 Ammonium  (cytosol)
   Genes: SGF_RS10835

6. Uroporphyrinogen-Iii Synthase, EC 4.2.1.75
   Hydroxymethylbilane -> H2O + Uroporphyrinogen III  (cytosol)
   Genes: SGF_RS10840

7. Uroporphyrinogen Decarboxylase (Uroporphyrinogen Iii), EC 4.1.1.37
   4 H+ + Uroporphyrinogen III -> 4 CO2 + Coproporphyrinogen III  (cytosol)
   Genes: SGF_RS13120

8. Coproporphyrinogen Oxidase (O2 Required), EC 1.3.3.3
   Coproporphyrinogen III + 2 H+ + O2 -> 2 CO2 + 2 H2O + Protoporphyrinogen IX  (cytosol)
   Genes: SGF_RS09630

9. uroporphyrinogen decarboxylase (uroporphyrinogen I), EC 4.1.1.37
   UroporphyrinogenI + 4 H+ -> 4 CO2 + Coproporphyrinogen I  (cytosol)
   Genes: SGF_RS13120